One subsystem of 1261069.4 (emmamglass/bacterialvaginosis_interactions), a genome-scale metabolic model of Gardnerella vaginalis JCP8481A: 7 reactions and 5 genes.
The model file names no subsystems; reactions are grouped by the subsystem or pathway that their identifiers have in BiGG, VMH, KEGG or MetaCyc, so a group may be only a fragment of its pathway.
Identifiers like gva:HMPREF0424_1158 are KEGG genes, often of other species, which seem to stand in for this genome's matching genes.

reaction | equation | compartment | EC | gene rule | PMID
Hydroxyethylthiazole Kinase | 4-Methyl-5--2-hydroxyethyl-thiazole + ATP <=> 4-Methyl-5--2-phosphoethyl-thiazole + ADP + H+ | cytosol | 2.7.1.50 | gva:HMPREF0424_1158 | -
Hydroxymethylpyrimidine Kinase (Phosphorylating) | Toxopyrimidine + ATP <=> ADP + H+ + 4-Amino-5-phosphomethyl-2-methylpyrimidine | cytosol | 2.7.1.49 | gvg:HMPREF0421_20209 | -
Hydroxymethylpyrimidine Phosphokinase | 4-Amino-5-phosphomethyl-2-methylpyrimidine + ATP <=> 4-Amino-2-methyl-5-diphosphomethylpyrimidine + ADP | cytosol | 2.7.4.7 | gvg:HMPREF0421_20209 | -
glycine oxidase | Glycine => Iminoglycine + 2 H+ | cytosol | 1.4.3.19 | gva:HMPREF0424_1286 | -
Thiamine Pyrophosphokinase | Thiamin + ATP <=> AMP + TPP + H+ | cytosol | 2.7.6.2 | gva:HMPREF0424_0473 | -
Thiamin Diphosphate Phosphohydrolase | H2O + TPP <=> Phosphate + H+ + Thiamine phosphate | cytosol | 3.6.1.15 | psuu:Psuf_007680 | -
Rxnqt-4191.D | Thiamine phosphate + H2O => Phosphate + H+ + Thiamin | cytosol | 3.1.3.-, 3.1.3.100, 3.1.3.2 | psuu:Psuf_007680 | -

Subsystem: Thiamine metabolism